De Novo Triacylglycerol Biosynthesis TG(18:0/18:3(6Z,9Z,12Z)/20:5(5Z,8Z,11Z,14Z,17Z)) (SMP0089915, PW090935)

Organism: Rattus norvegicus
Category: Metabolic

Description:
A triglyceride (TG, triacylglycerol, TAG, or triacylglyceride) is an ester derived from glycerol and three fatty acids. Triglycerides are the main constituents of body fat in humans and other animals, as well as vegetable fat. They are also present in the blood to enable the bidirectional transference of adipose fat and blood glucose from the liver, and are a major component of human skin oils (Wikipedia). De novo biosynthesis of triglycerides is also known as the phosphatidic acid pathway, and it is mainly associated with the liver and adipose tissue. All membrane-localized enzymes are coloured dark green in the image. First, dihydroxyacetone phosphate (or glycerone phosphate) from glycolysis is used by the cytosolic enzyme glycerol-3-phosphate dehydrogenase [NAD(+)] to synthesize sn-glycerol 3-phosphate. Second, the mitochondrial outer membrane enzyme glycerol-3-phosphate acyltransferase esterifies an acyl-group to the sn-1 position of sn-glycerol 3-phosphate to form 1-acyl-sn-glycerol 3-phosphate (lysophosphatidic acid or LPA). The next three steps are localized to the endoplasmic reticulum membrane. The enzyme 1-acyl-sn-glycerol-3-phosphate acyltransferase converts LPA into phosphatidic acid (1,2-diacyl-sn-glycerol 3-phosphate) by esterifying an acyl-group to the sn-2 position of the glycerol backbone. Next, magnesium-dependent phosphatidate phosphatase catalyzes the conversion of phosphatidic acid into diacylglycerol. Last, the enzyme diacylglycerol O-acyltransferase synthesizes triacylglycerol from diacylglycerol and a fatty acyl-CoA.

Steps:
1. NADH + Dihydroxyacetone phosphate + Hydrogen Ion => NAD + Glycerol 3-phosphate; catalyst: Glycerol-3-phosphate dehydrogenase [NAD(+)], cytoplasmic (Gpd1l)
2. Stearoyl-CoA + Glycerol 3-phosphate => Coenzyme A + LPA(18:0/0:0); catalyst: Glycerol-3-phosphate acyltransferase 2, mitochondrial (Gpat2)
3. Transport: LPA(18:0/0:0) [Mitochondrial Outer Membrane] => LPA(18:0/0:0) [Endoplasmic Reticulum Membrane]
4. LPA(18:0/0:0) + gamma-Linolenoyl-CoA => Coenzyme A + PA(18:0/18:3(6Z,9Z,12Z)); catalyst: 1-acylglycerol-3-phosphate O-acyltransferase 1
5. PA(18:0/18:3(6Z,9Z,12Z)) + Water => DG(18:0/18:3(6Z,9Z,12Z)/0:0) + Phosphate; catalyst: Lipin 2
6. DG(18:0/18:3(6Z,9Z,12Z)/0:0) + Eicosapentaenoyl-CoA => Coenzyme A + TG(18:0/18:3(6Z,9Z,12Z)/20:5(5Z,8Z,11Z,14Z,17Z)); catalyst: Diacylglycerol O-acyltransferase (Dgat1)

Linked pathways:
Glycolysis via Dihydroxyacetone phosphate

Proteins:
Glycerol-3-phosphate dehydrogenase [NAD(+)] (Gpd1l, D3ZAP9); Glycerol-3-phosphate acyltransferase 2, mitochondrial (Gpat2, D3ZI76); 1-acylglycerol-3-phosphate O-acyltransferase 1; Lipin 2; Diacylglycerol O-acyltransferase 1 (Dgat1, Q9ERM3)

Metabolites:
Coenzyme A; DG(18:0/18:3(6Z,9Z,12Z)/0:0); Dihydroxyacetone phosphate; Eicosapentaenoyl-CoA; Glycerol 3-phosphate; Hydrogen Ion; LPA(18:0/0:0); NAD; NADH; PA(18:0/18:3(6Z,9Z,12Z)); Phosphate; Stearoyl-CoA; TG(18:0/18:3(6Z,9Z,12Z)/20:5(5Z,8Z,11Z,14Z,17Z)); Water; gamma-Linolenoyl-CoA